Path2Models BMID000000140397: D-Alanine metabolism
Organism: Edwardsiella tarda (strain EIB202)
2 reactions and 3 genes.
The model assigns no subsystems; reactions are grouped by the KEGG pathway of their KEGG reaction, so a group may be only a fragment of its pathway. Arrows are two-way because the pipeline did not curate directions.

- H(+) + D-alanyl-D-alanine + ADP + phosphate <=> 2 D-alanine zwitterion + ATP in the intracellular. D-alanine:D-alanine ligase (ADP-forming) (EC 6.3.2.4), encoded by ETAE_0639 or ETAE_3371.
- D-alanine zwitterion <=> L-alanine zwitterion in the intracellular. alanine racemase (EC 5.1.1.1), encoded by ETAE_0239.

Genes: ETAE_0639, ETAE_3371, ETAE_0239